Glycolysis / Gluconeogenesis in Streptococcus pyogenes STAB902
Subsystem of 1437007.3 (emmamglass/PATHGENN), a genome-scale metabolic model of Streptococcus pyogenes STAB902. It holds 24 reactions and 30 genes.
The model file names no subsystems; reactions are grouped by the subsystem or pathway that their identifiers have in BiGG, VMH, KEGG or MetaCyc, so a group may be only a fragment of its pathway.
The model names genes by KEGG entries, such as myl:C3E77_01360. These are probably homologs, not this organism's own genes.

1. ATP:alpha-D-glucose 6-phosphotransferase (rxn38359_c), EC 2.7.1.1, 2.7.1.2
   ATP + ALPHA-D-GLUCOSE <-> 6-O-phosphonato-alpha-D-glucopyranose + ADP + H+  (cytosol)
   Genes: myl:C3E77_01360 or fmo:C4N19_01680 or ljo:LJ_0195 or spy:SPy_1529 or pnr:AT302_01195

2. RXN-6182 (rxn38399_c), EC 5.3.1.9
   6-O-phosphonato-alpha-D-glucopyranose <-> 6-O-phosphonato-beta-D-fructofuranose  (cytosol)
   Genes: spg:SpyM3_0156 or eri:EEI45_01100

3. 6-phosphofructokinase (rxn38004_c), EC 2.7.1.11
   6-O-phosphonato-beta-D-fructofuranose + ATP <-> 1,6-di-O-phosphonato-beta-D-fructofuranose + ADP + H+  (cytosol)
   Genes: spg:SpyM3_0913

4. 1,6-Diphosphofructose aldolase (rxn38097_c), EC 4.1.2.13
   1,6-di-O-phosphonato-beta-D-fructofuranose <-> Glycerone-phosphate + Glyceraldehyde3-phosphate  (cytosol)
   Genes: spg:SpyM3_1630

5. Triosephosphate Isomerase (rxn33035_c), EC 5.3.1.1
   Glyceraldehyde3-phosphate <-> Glycerone-phosphate  (cytosol)
   Genes: spy:SPy_0613

6. D-glyceraldehyde 3-phosphate:NADP+ oxidoreductase (rxn00779_c), EC 1.2.1.9
   Glyceraldehyde3-phosphate + H2O + NADP <-> NADPH + 3-Phosphoglycerate + 2 H+  (cytosol)
   Genes: spb:M28_Spy1112

7. 3-PGK (rxn38257_c), EC 2.7.2.3
   ATP + 3-Phosphoglycerate <-> 1,3-Bisphospho-D-glycerate + ADP  (cytosol)
   Genes: spg:SpyM3_1624 or dsd:GD606_04755

8. 3-phosphoglyceraldehyde dehydrogenase (rxn38113_c), EC 1.2.1.12, 1.2.1.59
   NAD + Phosphate + Glyceraldehyde3-phosphate <-> NADH + H+ + 1,3-Bisphospho-D-glycerate  (cytosol)
   Genes: spg:SpyM3_0201

9. 2-Phospho-D-glycerate 2,3-phosphomutase (rxn35234_c), EC 5.4.2.1, 5.4.2.11, 5.4.2.12
   3-Phosphoglycerate <-> 2-Phospho-D-glycerate  (cytosol)
   Genes: spy:SPy_1429

10. 14-3-2-protein (rxn37953_c), EC 4.2.1.11
   2-Phospho-D-glycerate <-> H2O + Phosphoenolpyruvate  (cytosol)
   Genes: spy:SPy_0731

11. ATP:pyruvate 2-O-phosphotransferase (rxn35242_c), EC 2.7.1.40
   ADP + Phosphoenolpyruvate + H+ <-> ATP + Pyruvate  (cytosol)
   Genes: spg:SpyM3_0912

12. pyruvate dehydrogenase E1 component alpha subunit (rxn31361_c), EC 1.2.4.1, 2.2.1.6, 4.1.1.1
   Pyruvate + TPP + H+ -> 2-Hydroxyethyl-ThPP + CO2  (cytosol)
   Genes: spz:M5005_Spy0752 or spm:spyM18_1009

13. 2-(alpha-Hydroxyethyl)thiamine diphosphate:lipoamide (rxn34254_c), EC 1.2.4.1
   Lipoamide + 2-Hydroxyethyl-ThPP <-> TPP + S-Acetyldihydrolipoamide  (cytosol)
   Genes: spz:M5005_Spy0752 or spm:spyM18_1009

14. DIHYDLIPACETRANS-RXN (rxn38077_c), EC 2.3.1.12
   Dihydrolipoamide + Acetyl-CoA <-> CoA + S-Acetyldihydrolipoamide  (cytosol)
   Genes: spg:SpyM3_0663

15. (S)-Lactate:NAD+ oxidoreductase (rxn34240_c), EC 1.1.1.27
   L-Lactate + NAD <-> NADH + Pyruvate + H+  (cytosol)
   Genes: spy:SPy_1151

16. ALCOHOL-DEHYDROG-RXN (rxn38034_c), EC 1.1.1.1, 1.1.1.71
   Ethanol + NAD <-> Acetaldehyde + NADH + H+  (cytosol)
   Genes: std:SPPN_10495 or spg:SpyM3_0036 or spg:SpyM3_0037

17. Phosphoglucomutase (rxn33867_c), EC 5.4.2.2, 5.4.2.5
   Glucose-1-phosphate <-> D-glucose-6-phosphate  (cytosol)
   Genes: salx:SALLE_v1c03860 or spg:SpyM3_0864

18. Glucose-6-Phosphate Isomerase (rxn34220_c), EC 5.1.3.15, 5.3.1.9
   D-glucose-6-phosphate <-> beta-D-Glucose 6-phosphate  (cytosol)
   Genes: spg:SpyM3_0156 or eri:EEI45_01100

19. Glucokinase (rxn33404_c), EC 2.7.1.1, 2.7.1.2
   ATP + beta-D-Glucose <-> beta-D-Glucose 6-phosphate + ADP + H+  (cytosol)
   Genes: myl:C3E77_01360 or fmo:C4N19_01680 or ljo:LJ_0195 or spy:SPy_1529 or pnr:AT302_01195

20. Glucose-6-Phosphate Isomerase (rxn33486_c), EC 5.3.1.9
   beta-D-Glucose 6-phosphate <-> D-fructose-6-phosphate  (cytosol)
   Genes: spg:SpyM3_0156 or eri:EEI45_01100

21. Salicin 6-phosphate glucohydrolase (rxn03482_c), EC 3.2.1.86
   Salicin-6P + H2O <-> Saligenin + beta-D-Glucose 6-phosphate  (cytosol)
   Genes: spg:SpyM3_1007 or spg:SpyM3_0405

22. Arbutin 6-phosphate glucohydrolase (rxn03481_c), EC 3.2.1.86
   Arbutin-6P + H2O <-> Quinol + beta-D-Glucose 6-phosphate  (cytosol)
   Genes: spg:SpyM3_1007 or spg:SpyM3_0405

23. Aldose 1-epimerase (rxn34185_c), EC 5.1.3.3
   D-Glucose <-> beta-D-Glucose  (cytosol)
   Genes: ssv:SSU98_0443

24. Enzyme N6-(Dihydrolipoyl)Lysine:Nad+ Oxidoreductase; Dihydrolipoyl Dehydrogenase (rxn31329_c), EC 1.8.1.4
   Dihydrolipoamide-E + NAD <-> Enzyme N6-(lipoyl)lysine + NADH + H+  (cytosol)
   Genes: spg:SpyM3_0664

Genes: spb:M28_Spy1112, spg:SpyM3_0913, spy:SPy_0613, spg:SpyM3_1624, dsd:GD606_04755, myl:C3E77_01360, fmo:C4N19_01680, ljo:LJ_0195, spy:SPy_1529, pnr:AT302_01195, spg:SpyM3_0201, spg:SpyM3_0156, eri:EEI45_01100, spg:SpyM3_0912, std:SPPN_10495, spg:SpyM3_0036, spg:SpyM3_0037, salx:SALLE_v1c03860, spg:SpyM3_0864, spg:SpyM3_1007, spg:SpyM3_0405, spy:SPy_0731, spz:M5005_Spy0752, spm:spyM18_1009, spg:SpyM3_0663, spy:SPy_1151, spg:SpyM3_1630, spy:SPy_1429, ssv:SSU98_0443, spg:SpyM3_0664